Glycine, serine and threonine metabolism in an organism or community that the file does not name
Subsystem of unknown_taxon_SEED_model (freiburgermsu/CommScores), a genome-scale metabolic model of an organism or community that the file does not name. It holds 31 reactions and 118 genes.
The model file names no subsystems; reactions are grouped by the subsystem or pathway that their identifiers have in BiGG, VMH, KEGG or MetaCyc, so a group may be only a fragment of its pathway.

1. ATP:L-aspartate 4-phosphotransferase (rxn00337_c0), EC 2.7.2.4
   ATP + L-Aspartate <=> ADP + 4-Phospho-L-aspartate  (cytosol)
   Genes: PR2_S17_assembly.RAST.CDS.4480 or PR2_S17_assembly.RAST.CDS.4480_mRNA

2. L-Aspartate-4-semialdehyde:NADP+ oxidoreductase (phosphorylating) (rxn01643_c0), EC 1.2.1.11
   NADPH + H+ + 4-Phospho-L-aspartate => NADP + Phosphate + L-Aspartate4-semialdehyde  (cytosol)
   Genes: PR2_S17_assembly.RAST.CDS.2017 or PR2_S17_assembly.RAST.CDS.2017_mRNA or PR2_S17_assembly.RAST.CDS.4641 or PR2_S17_assembly.RAST.CDS.4641_mRNA

3. L-Homoserine:NAD+ oxidoreductase (rxn01301_c0), EC 1.1.1.3
   NAD + L-Homoserine <=> NADH + H+ + L-Aspartate4-semialdehyde  (cytosol)
   Genes: PR2_S17_assembly.RAST.CDS.3862 or PR2_S17_assembly.RAST.CDS.3862_mRNA or PR2_S17_assembly.RAST.CDS.5307 or PR2_S17_assembly.RAST.CDS.5307_mRNA

4. L-Homoserine:NADP+ oxidoreductase (rxn01302_c0), EC 1.1.1.3
   NADP + L-Homoserine <=> NADPH + H+ + L-Aspartate4-semialdehyde  (cytosol)
   Genes: PR2_S17_assembly.RAST.CDS.3862 or PR2_S17_assembly.RAST.CDS.3862_mRNA or PR2_S17_assembly.RAST.CDS.5307 or PR2_S17_assembly.RAST.CDS.5307_mRNA

5. ATP:(R)-glycerate 3-phosphotransferase (rxn01102_c0), EC 2.7.1.31
   ATP + Glycerate => ADP + H+ + 3-Phosphoglycerate  (cytosol)
   Genes: PR2_S17_assembly.RAST.CDS.407 or PR2_S17_assembly.RAST.CDS.407_mRNA

6. 3-Phospho-D-glycerate:NAD+ 2-oxidoreductase (rxn01101_c0), EC 1.1.1.95
   NAD + 3-Phosphoglycerate <=> NADH + H+ + 3-Phosphonooxypyruvate  (cytosol)
   Genes: PR2_S17_assembly.RAST.CDS.1337 or PR2_S17_assembly.RAST.CDS.1337_mRNA or PR2_S17_assembly.RAST.CDS.165 or PR2_S17_assembly.RAST.CDS.165_mRNA or PR2_S17_assembly.RAST.CDS.1746 or PR2_S17_assembly.RAST.CDS.1746_mRNA or PR2_S17_assembly.RAST.CDS.1827 or PR2_S17_assembly.RAST.CDS.1827_mRNA or PR2_S17_assembly.RAST.CDS.5436 or PR2_S17_assembly.RAST.CDS.5436_mRNA or PR2_S17_assembly.RAST.CDS.627 or PR2_S17_assembly.RAST.CDS.627_mRNA

7. 3-Phosphoserine:2-oxoglutarate aminotransferase (rxn02914_c0), EC 2.6.1.52
   2-Oxoglutarate + phosphoserine <=> L-Glutamate + 3-Phosphonooxypyruvate  (cytosol)
   Genes: PR2_S17_assembly.RAST.CDS.4852 or PR2_S17_assembly.RAST.CDS.4852_mRNA

8. Sarcosine:oxygen oxidoreductase (demethylating) (rxn00433_c0), EC 1.5.3.1
   H2O + O2 + Sarcosine => H2O2 + Glycine + Formaldehyde  (cytosol)
   Genes: (PR2_S17_assembly.RAST.CDS.1515 or PR2_S17_assembly.RAST.CDS.1515_mRNA) or (PR2_S17_assembly.RAST.CDS.1513 or PR2_S17_assembly.RAST.CDS.1513_mRNA) or (PR2_S17_assembly.RAST.CDS.1512 or PR2_S17_assembly.RAST.CDS.1512_mRNA) or (PR2_S17_assembly.RAST.CDS.1514 or PR2_S17_assembly.RAST.CDS.1514_mRNA)

9. 5,10-Methylenetetrahydrofolate:glycine hydroxymethyltransferase (rxn00692_c0), EC 2.1.2.1
   H2O + Glycine + 5-10-Methylenetetrahydrofolate <=> L-Serine + Tetrahydrofolate  (cytosol)
   Genes: PR2_S17_assembly.RAST.CDS.1511 or PR2_S17_assembly.RAST.CDS.1511_mRNA or PR2_S17_assembly.RAST.CDS.2664 or PR2_S17_assembly.RAST.CDS.2664_mRNA

10. L-serine ammonia-lyase (rxn00165_c0), EC 4.2.1.13, 4.3.1.17, 4.3.1.19
   L-Serine => NH3 + Pyruvate  (cytosol)
   Genes: (PR2_S17_assembly.RAST.CDS.1343 or PR2_S17_assembly.RAST.CDS.1343_mRNA or PR2_S17_assembly.RAST.CDS.3714 or PR2_S17_assembly.RAST.CDS.3714_mRNA) or ((PR2_S17_assembly.RAST.CDS.1488 or PR2_S17_assembly.RAST.CDS.3100 or PR2_S17_assembly.RAST.CDS.4363) and (PR2_S17_assembly.RAST.CDS.1488 or PR2_S17_assembly.RAST.CDS.3100 or PR2_S17_assembly.RAST.CDS.4363)) or PR2_S17_assembly.RAST.CDS.790 or (PR2_S17_assembly.RAST.CDS.724 or PR2_S17_assembly.RAST.CDS.724_mRNA)

11. L serine hydro lyase adding 1 C indol 3 ylglycerol 3 phosphate L tryptophan and glyceraldehyde 3 phosphate forming (rxn01964_c0), EC 4.2.1.20
   L-Serine + Indoleglycerol phosphate => H2O + L-Tryptophan + Glyceraldehyde3-phosphate  (cytosol)
   Genes: (PR2_S17_assembly.RAST.CDS.930 or PR2_S17_assembly.RAST.CDS.930_mRNA) and (PR2_S17_assembly.RAST.CDS.931 or PR2_S17_assembly.RAST.CDS.931_mRNA)

12. L serine hydro lyase adding homocysteine L cystathionine forming (rxn15167_c0), EC 4.2.1.22
   L-Serine + Homocysteine <=> H2O + (2R)-2-azaniumyl-4-{[(2R)-2-azaniumyl-2-carboxylatoethyl]sulfanyl}butanoate  (cytosol)
   Genes: PR2_S17_assembly.RAST.CDS.279 or PR2_S17_assembly.RAST.CDS.279_mRNA

13. S aminomethyldihydrolipoylprotein 6S tetrahydrofolate aminomethyltransferase ammonia forming (rxn06600_c0), EC 2.1.2.10
   Tetrahydrofolate + S-Aminomethyldihydrolipoylprotein => NH3 + 5-10-Methylenetetrahydrofolate + Dihydrolipolprotein  (cytosol)
   Genes: (PR2_S17_assembly.RAST.CDS.1297 or PR2_S17_assembly.RAST.CDS.1297_mRNA or PR2_S17_assembly.RAST.CDS.4365 or PR2_S17_assembly.RAST.CDS.4365_mRNA) and (PR2_S17_assembly.RAST.CDS.1296 or PR2_S17_assembly.RAST.CDS.1296_mRNA or PR2_S17_assembly.RAST.CDS.4362 or PR2_S17_assembly.RAST.CDS.4362_mRNA)

14. glycine oxygen oxidoreductase deaminating (rxn00269_c0), EC 1.4.3.19, 1.4.3.2, 1.4.3.3
   H2O + O2 + Glycine => NH3 + H2O2 + Glyoxalate  (cytosol)
   Genes: (PR2_S17_assembly.RAST.CDS.2700 or PR2_S17_assembly.RAST.CDS.2700_mRNA) or (PR2_S17_assembly.RAST.CDS.5124 or PR2_S17_assembly.RAST.CDS.5124_mRNA)

15. glycine lipoylprotein oxidoreductase decarboxylating and acceptor aminomethylating (rxn06377_c0), EC 1.4.4.2
   Glycine + H+ + Lipoylprotein => CO2 + S-Aminomethyldihydrolipoylprotein  (cytosol)
   Genes: PR2_S17_assembly.RAST.CDS.1299 or PR2_S17_assembly.RAST.CDS.1299_mRNA or PR2_S17_assembly.RAST.CDS.4364 or PR2_S17_assembly.RAST.CDS.4364_mRNA

16. L threonine acetaldehyde lyase glycine forming (rxn00541_c0), EC 4.1.2.5
   L-Threonine <=> Glycine + Acetaldehyde  (cytosol)
   Genes: PR2_S17_assembly.RAST.CDS.1510 or PR2_S17_assembly.RAST.CDS.1510_mRNA or PR2_S17_assembly.RAST.CDS.4478 or PR2_S17_assembly.RAST.CDS.4478_mRNA

17. L-Allothreonine acetaldehyde-lyase (rxn04142_c0), EC 4.1.2.48, 4.1.2.49, 4.1.2.5
   L-Allothreonine <=> Glycine + Acetaldehyde  (cytosol)
   Genes: PR2_S17_assembly.RAST.CDS.1510 or PR2_S17_assembly.RAST.CDS.1510_mRNA or PR2_S17_assembly.RAST.CDS.4478 or PR2_S17_assembly.RAST.CDS.4478_mRNA

18. Acetyl CoA glycine C acetyltransferase (rxn00274_c0), EC 2.3.1.29
   Acetyl-CoA + Glycine => CoA + L-2-Amino-acetoacetate  (cytosol)
   Genes: PR2_S17_assembly.RAST.CDS.4934 or PR2_S17_assembly.RAST.CDS.4934_mRNA

19. Succinyl-CoA:glycine C-succinyl-transferase(decarboxylating) (rxn00599_c0), EC 2.3.1.37
   Glycine + H+ + Succinyl-CoA => CoA + CO2 + 5-Aminolevulinate  (cytosol)
   Genes: unknown gene

20. D-Glycerate:NADP+ 2-oxidoreductase (rxn01013_c0), EC 1.1.1.79, 1.1.1.81
   NADP + Glycerate <=> NADPH + H+ + Hydroxypyruvate  (cytosol)
   Genes: PR2_S17_assembly.RAST.CDS.3016

21. D Glycerate NAD plus 2 oxidoreductase (rxn01011_c0), EC 1.1.1.26, 1.1.1.29, 1.1.1.81
   NAD + Glycerate <=> NADH + H+ + Hydroxypyruvate  (cytosol)
   Genes: PR2_S17_assembly.RAST.CDS.3016 or (PR2_S17_assembly.RAST.CDS.5141 or PR2_S17_assembly.RAST.CDS.5141_mRNA)

22. ATP:L-homoserine O-phosphotransferase (rxn01300_c0), EC 2.7.1.39
   ATP + L-Homoserine => ADP + H+ + O-Phospho-L-homoserine  (cytosol)
   Genes: PR2_S17_assembly.RAST.CDS.2206 or PR2_S17_assembly.RAST.CDS.890 or PR2_S17_assembly.RAST.CDS.890_mRNA

23. O phospho L homoserine phosphate lyase adding waterL threonine forming (rxn01069_c0), EC 4.2.3.1, 4.2.99.2
   H2O + O-Phospho-L-homoserine => Phosphate + L-Threonine  (cytosol)
   Genes: PR2_S17_assembly.RAST.CDS.3860 or PR2_S17_assembly.RAST.CDS.3860_mRNA or PR2_S17_assembly.RAST.CDS.5306 or PR2_S17_assembly.RAST.CDS.5306_mRNA

24. L threonine ammonia lyase 2 oxobutanoate forming (rxn00737_c0), EC 4.3.1.19
   L-Threonine => NH3 + 2-Oxobutyrate  (cytosol)
   Genes: (PR2_S17_assembly.RAST.CDS.1343 or PR2_S17_assembly.RAST.CDS.1343_mRNA or PR2_S17_assembly.RAST.CDS.3714 or PR2_S17_assembly.RAST.CDS.3714_mRNA) or PR2_S17_assembly.RAST.CDS.790

25. O phospho L serine phosphohydrolase (rxn00420_c0), EC 3.1.3.3
   H2O + phosphoserine => Phosphate + L-Serine  (cytosol)
   Genes: PR2_S17_assembly.RAST.CDS.1345 or PR2_S17_assembly.RAST.CDS.1345_mRNA or PR2_S17_assembly.RAST.CDS.1370 or PR2_S17_assembly.RAST.CDS.1370_mRNA or PR2_S17_assembly.RAST.CDS.1667 or PR2_S17_assembly.RAST.CDS.1667_mRNA or PR2_S17_assembly.RAST.CDS.2206 or PR2_S17_assembly.RAST.CDS.2469 or PR2_S17_assembly.RAST.CDS.2469_mRNA or PR2_S17_assembly.RAST.CDS.4773 or PR2_S17_assembly.RAST.CDS.4773_mRNA

26. Ectoine hydro-lyase (rxn04788_c0), EC 4.2.1.108
   N-gamma-Acetyldiaminobutyrate <=> H2O + Ectoine  (cytosol)
   Genes: PR2_S17_assembly.RAST.CDS.1677 or PR2_S17_assembly.RAST.CDS.1677_mRNA

27. L cystathionine cysteine lyase deaminating 2 oxobutanoate forming (rxn00742_c0), EC 4.4.1.1
   H2O + Cystathionine => NH3 + L-Cysteine + 2-Oxobutyrate  (cytosol)
   Genes: PR2_S17_assembly.RAST.CDS.278 or PR2_S17_assembly.RAST.CDS.278_mRNA

28. D-serine ammonia-lyase (rxn00166_c0), EC 4.3.1.18
   D-Serine => NH3 + Pyruvate  (cytosol)
   Genes: PR2_S17_assembly.RAST.CDS.1796 or PR2_S17_assembly.RAST.CDS.1796_mRNA

29. choline dehydrogenase (rxn10770_c0), EC 1.1.1.1
   NAD + Choline <=> NADH + H+ + Betaine aldehyde  (cytosol)
   Genes: (PR2_S17_assembly.RAST.CDS.1480 or PR2_S17_assembly.RAST.CDS.1480_mRNA) or (PR2_S17_assembly.RAST.CDS.1594 or PR2_S17_assembly.RAST.CDS.1594_mRNA or PR2_S17_assembly.RAST.CDS.1680 or PR2_S17_assembly.RAST.CDS.1680_mRNA or PR2_S17_assembly.RAST.CDS.2279 or PR2_S17_assembly.RAST.CDS.28 or PR2_S17_assembly.RAST.CDS.28_mRNA or PR2_S17_assembly.RAST.CDS.4196 or PR2_S17_assembly.RAST.CDS.4196_mRNA or PR2_S17_assembly.RAST.CDS.4587 or PR2_S17_assembly.RAST.CDS.4587_mRNA or PR2_S17_assembly.RAST.CDS.590)

30. p-cumic alcohol:NAD+ oxidoreductase (rxn01867_c0), EC 1.2.1.8
   H2O + NAD + Betaine aldehyde => NADH + 2 H+ + BET  (cytosol)
   Genes: PR2_S17_assembly.RAST.CDS.1481 or PR2_S17_assembly.RAST.CDS.1481_mRNA

31. p-Cumic alcohol:NADP+ oxidoreductase (rxn01868_c0), EC 1.2.1.8
   H2O + NADP + Betaine aldehyde => NADPH + 2 H+ + BET  (cytosol)
   Genes: PR2_S17_assembly.RAST.CDS.1481 or PR2_S17_assembly.RAST.CDS.1481_mRNA

Genes: PR2_S17_assembly.RAST.CDS.1481, PR2_S17_assembly.RAST.CDS.1481_mRNA, PR2_S17_assembly.RAST.CDS.1343, PR2_S17_assembly.RAST.CDS.1343_mRNA, PR2_S17_assembly.RAST.CDS.3714, PR2_S17_assembly.RAST.CDS.3714_mRNA, PR2_S17_assembly.RAST.CDS.1488, PR2_S17_assembly.RAST.CDS.3100, PR2_S17_assembly.RAST.CDS.4363, PR2_S17_assembly.RAST.CDS.790, PR2_S17_assembly.RAST.CDS.724, PR2_S17_assembly.RAST.CDS.724_mRNA, PR2_S17_assembly.RAST.CDS.4480, PR2_S17_assembly.RAST.CDS.4480_mRNA, PR2_S17_assembly.RAST.CDS.407, PR2_S17_assembly.RAST.CDS.407_mRNA, PR2_S17_assembly.RAST.CDS.1511, PR2_S17_assembly.RAST.CDS.1511_mRNA, PR2_S17_assembly.RAST.CDS.2664, PR2_S17_assembly.RAST.CDS.2664_mRNA, PR2_S17_assembly.RAST.CDS.2700, PR2_S17_assembly.RAST.CDS.2700_mRNA, PR2_S17_assembly.RAST.CDS.5124, PR2_S17_assembly.RAST.CDS.5124_mRNA, PR2_S17_assembly.RAST.CDS.1515, PR2_S17_assembly.RAST.CDS.1515_mRNA, PR2_S17_assembly.RAST.CDS.1513, PR2_S17_assembly.RAST.CDS.1513_mRNA, PR2_S17_assembly.RAST.CDS.1512, PR2_S17_assembly.RAST.CDS.1512_mRNA, PR2_S17_assembly.RAST.CDS.1514, PR2_S17_assembly.RAST.CDS.1514_mRNA, PR2_S17_assembly.RAST.CDS.3862, PR2_S17_assembly.RAST.CDS.3862_mRNA, PR2_S17_assembly.RAST.CDS.5307, PR2_S17_assembly.RAST.CDS.5307_mRNA, PR2_S17_assembly.RAST.CDS.2017, PR2_S17_assembly.RAST.CDS.2017_mRNA, PR2_S17_assembly.RAST.CDS.4641, PR2_S17_assembly.RAST.CDS.4641_mRNA, PR2_S17_assembly.RAST.CDS.3016, PR2_S17_assembly.RAST.CDS.2206, PR2_S17_assembly.RAST.CDS.890, PR2_S17_assembly.RAST.CDS.890_mRNA, PR2_S17_assembly.RAST.CDS.1345, PR2_S17_assembly.RAST.CDS.1345_mRNA, PR2_S17_assembly.RAST.CDS.1370, PR2_S17_assembly.RAST.CDS.1370_mRNA, PR2_S17_assembly.RAST.CDS.1667, PR2_S17_assembly.RAST.CDS.1667_mRNA, PR2_S17_assembly.RAST.CDS.2469, PR2_S17_assembly.RAST.CDS.2469_mRNA, PR2_S17_assembly.RAST.CDS.4773, PR2_S17_assembly.RAST.CDS.4773_mRNA, PR2_S17_assembly.RAST.CDS.3860, PR2_S17_assembly.RAST.CDS.3860_mRNA, PR2_S17_assembly.RAST.CDS.5306, PR2_S17_assembly.RAST.CDS.5306_mRNA, PR2_S17_assembly.RAST.CDS.1299, PR2_S17_assembly.RAST.CDS.1299_mRNA, PR2_S17_assembly.RAST.CDS.4364, PR2_S17_assembly.RAST.CDS.4364_mRNA, PR2_S17_assembly.RAST.CDS.1677, PR2_S17_assembly.RAST.CDS.1677_mRNA, PR2_S17_assembly.RAST.CDS.1337, PR2_S17_assembly.RAST.CDS.1337_mRNA, PR2_S17_assembly.RAST.CDS.165, PR2_S17_assembly.RAST.CDS.165_mRNA, PR2_S17_assembly.RAST.CDS.1746, PR2_S17_assembly.RAST.CDS.1746_mRNA, PR2_S17_assembly.RAST.CDS.1827, PR2_S17_assembly.RAST.CDS.1827_mRNA, PR2_S17_assembly.RAST.CDS.5436, PR2_S17_assembly.RAST.CDS.5436_mRNA, PR2_S17_assembly.RAST.CDS.627, PR2_S17_assembly.RAST.CDS.627_mRNA, PR2_S17_assembly.RAST.CDS.1297, PR2_S17_assembly.RAST.CDS.1297_mRNA, PR2_S17_assembly.RAST.CDS.4365, PR2_S17_assembly.RAST.CDS.4365_mRNA, PR2_S17_assembly.RAST.CDS.1296, PR2_S17_assembly.RAST.CDS.1296_mRNA, PR2_S17_assembly.RAST.CDS.4362, PR2_S17_assembly.RAST.CDS.4362_mRNA, PR2_S17_assembly.RAST.CDS.278, PR2_S17_assembly.RAST.CDS.278_mRNA, PR2_S17_assembly.RAST.CDS.1796, PR2_S17_assembly.RAST.CDS.1796_mRNA, PR2_S17_assembly.RAST.CDS.1510, PR2_S17_assembly.RAST.CDS.1510_mRNA, PR2_S17_assembly.RAST.CDS.4478, PR2_S17_assembly.RAST.CDS.4478_mRNA, PR2_S17_assembly.RAST.CDS.5141, PR2_S17_assembly.RAST.CDS.5141_mRNA, PR2_S17_assembly.RAST.CDS.1480, PR2_S17_assembly.RAST.CDS.1480_mRNA, PR2_S17_assembly.RAST.CDS.1594, PR2_S17_assembly.RAST.CDS.1594_mRNA, PR2_S17_assembly.RAST.CDS.1680, PR2_S17_assembly.RAST.CDS.1680_mRNA, PR2_S17_assembly.RAST.CDS.2279, PR2_S17_assembly.RAST.CDS.28, PR2_S17_assembly.RAST.CDS.28_mRNA, PR2_S17_assembly.RAST.CDS.4196, PR2_S17_assembly.RAST.CDS.4196_mRNA, PR2_S17_assembly.RAST.CDS.4587, PR2_S17_assembly.RAST.CDS.4587_mRNA, PR2_S17_assembly.RAST.CDS.590, PR2_S17_assembly.RAST.CDS.930, PR2_S17_assembly.RAST.CDS.930_mRNA, PR2_S17_assembly.RAST.CDS.931, PR2_S17_assembly.RAST.CDS.931_mRNA, PR2_S17_assembly.RAST.CDS.4934, PR2_S17_assembly.RAST.CDS.4934_mRNA, PR2_S17_assembly.RAST.CDS.4852, PR2_S17_assembly.RAST.CDS.4852_mRNA, PR2_S17_assembly.RAST.CDS.279, PR2_S17_assembly.RAST.CDS.279_mRNA